Organism: Homo sapiens
Category: Metabolite Pathway / Metabolic

Reactions and transport:
1. NADH + Dihydroxyacetone phosphate + Hydrogen Ion => NAD + Glycerol 3-phosphate; catalyst: Glycerol-3-phosphate dehydrogenase [NAD(+)], cytoplasmic (GPD1)
2. Anteisopentacosanoyl-CoA + Glycerol 3-phosphate => Coenzyme A + LPA(a-25:0/0:0); catalyst: Glycerol-3-phosphate acyltransferase 1, mitochondrial (GPAM)
3. LPA(a-25:0/0:0) + Isopentadecanoyl-CoA => Coenzyme A + PA(a-25:0/i-15:0); catalyst: 1-acyl-sn-glycerol-3-phosphate acyltransferase alpha (AGPAT1)
4. Water + PA(a-25:0/i-15:0) => DG(a-25:0/i-15:0/0:0) + Phosphate; catalyst: Phosphatidate phosphatase LPIN1 (LPIN1)
5. Nonadecanoyl-CoA + DG(a-25:0/i-15:0/0:0) => Coenzyme A + TG(a-25:0/i-15:0/19:0); catalyst: Diacylglycerol O-acyltransferase 1 (DGAT1)

Linked pathways:
Glycolysis via Dihydroxyacetone phosphate

Proteins:
Glycerol-3-phosphate acyltransferase 1, mitochondrial (GPAM, Q9HCL2); Glycerol-3-phosphate dehydrogenase [NAD(+)], cytoplasmic (GPD1, P21695); 1-acyl-sn-glycerol-3-phosphate acyltransferase alpha (AGPAT1, Q99943); Diacylglycerol O-acyltransferase 1 (DGAT1, O75907); Phosphatidate phosphatase LPIN1 (LPIN1, Q14693)

Metabolites:
Anteisopentacosanoyl-CoA; Coenzyme A; DG(a-25:0/i-15:0/0:0); Dihydroxyacetone phosphate; Glycerol 3-phosphate; Hydrogen Ion; Isopentadecanoyl-CoA; LPA(a-25:0/0:0); NAD; NADH; Nonadecanoyl-CoA; PA(a-25:0/i-15:0); Phosphate; TG(a-25:0/i-15:0/19:0); Water

Summary:
A triglyceride (TG, triacylglycerol, TAG, or triacylglyceride) is an ester derived from glycerol and three fatty acids. Triglycerides are the main constituents of body fat in humans and other animals, as well as vegetable fat. They are also present in the blood to enable the bidirectional transference of adipose fat and blood glucose from the liver, and are a major component of human skin oils. (Wikipedia) De novo biosynthesis of triglycerides is also known as the phosphatidic acid pathway, and it is mainly associated with the liver and adipose tissue. All membrane-localized enzymes are coloured dark green in the image. First, dihydroxyacetone phosphate (or glycerone phosphate) from glycolysis is used by the cytosolic enzyme glycerol-3-phosphate dehydrogenase [NAD(+)] to synthesize sn-glycerol 3-phosphate. Second, the mitochondrial outer membrane enzyme glycerol-3-phosphate acyltransferase esterifies an acyl-group to the sn-1 position of sn-glycerol 3-phosphate to form 1-acyl-sn-glycerol 3-phosphate (lysophosphatidic acid or LPA). The next three steps are localized to the endoplasmic reticulum membrane. The enzyme 1-acyl-sn-glycerol-3-phosphate acyltransferase converts LPA into phosphatidic acid (1,2-diacyl-sn-glycerol 3-phosphate) by esterifying an acyl-group to the sn-2 position of the glycerol backbone. Next, magnesium-dependent phosphatidate phosphatase catalyzes the conversion of phosphatidic acid into diacylglycerol. Last, the enzyme diacylglycerol O-acyltransferase synthesizes triacylglycerol from diacylglycerol and a fatty acyl-CoA.

References:
PMID 18238778, PMID 21873652, PMID 16214399, PMID 8944226, PMID 24549054, PMID 7772607, PMID 14702039, PMID 17974005

Pathway: De Novo Triacylglycerol Biosynthesis TG(a-25:0/i-15:0/19:0) (SMP0039353, PW040257)